AGORA2 Streptococcus mutans ST1: Reactions with no subsystem
Organism: Streptococcus mutans ST1
9 reactions and 14 genes.

- ADP [cytosol] + 4 proton [extracellular space] + hydrogenphosphate [cytosol] → ATP [cytosol] + Water [cytosol] + 3 proton [cytosol]. ATP synthase (four protons for one ATP) (EC 3.6.3.14), encoded by unknown gene and SMU83_RS07230 and SMU83_RS07225 and (SMU83_RS07245 or I6L88_RS02085 [WP_002262939.1]) and unknown genes and SMU83_RS07240 and SMU83_RS07235.
- 2 proton [cytosol] + 0.5 O2 [cytosol] + Ubiquinol-8 [cytosol] → Water [cytosol] + 2 proton [extracellular space] + Ubiquinone-8 [cytosol]. cytochrome oxidase bd (ubiquinol-8: 2 protons) (EC 1.10.3.14), encoded by (SMU83_RS05070 or SMU83_RS04000) and unknown genes and SMU83_RS04005 and unknown gene.
- 2 Fe2+ + proton + Nicotinamide adenine dinucleotide ⇌ 2 Fe3+ + Nicotinamide adenine dinucleotide - reduced in the cytosol. Fe2 NAD oxidoreductase, encoded by SMU83_RS01480.
- 0.0079397 10-Formyltetrahydrofolate + 0.0079397 2-Demethylmenaquinone 8 + 0.0079397 5-Methyltetrahydrofolate + 0.0079397 acyl carrier protein + 0.0018061 Peptidoglycan polymer (n subunits) + 0.0079397 Adenosylcobalamin + 0.0018061 Anteisoheptadecanoyllipoteichoic acid (n=24), linked, unsubstituted + 0.0018061 Anteisoheptadecanoyllipoteichoic acid (n=24), linked, N-acetyl-D-glucosamine + 0.0018061 Anteisoheptadecanoyllipoteichoic acid (n=24), linked, D-alanine substituted + 0.0018061 Anteisoheptadecanoyllipoteichoic acid (n=24), linked, glucose substituted + 0.26756 L-alanine + 0.0079397 S-Adenosyl-L-methionine + 0.1934 L-arginine + 0.14833 L-asparagine + 0.14833 L-aspartate + 41.2914 ATP + 0.0079397 calcium(2+) + 0.0079397 Chloride + 0.0085871 cardiolipin (tetraoctadecanoyl, n-C18:0) + 0.0085871 cardiolipin (14-methyl-hexadecanoyl, anteiso-C17) + 0.0085871 cardiolipin (15-methyl-hexadecanoyl, iso-C17) + 0.0079397 Coenzyme A + 0.0079397 Co2+ + 0.026124 CTP + 0.0079397 Cu2+ + 0.056954 L-cysteine + 0.017013 dATP + 0.0098639 dCTP + 0.0098639 dGTP + DNA replication + 0.017013 dTTP + 0.0079397 Flavin adenine dinucleotide oxidized + 0.0079397 Fe2+ + 0.0079397 Fe3+ + 0.261 L-glutamine + 0.261 L-glutamate + 0.40933 Glycine + 0.0018061 glycerol teichoic acid (n=45), linked, unsubstituted + 0.0018061 glycerol teichoic acid (n=45), linked, D-ala substituted + 0.0018061 glycerol teichoic acid (n=45), linked, glucose substituted + 0.0079397 Reduced glutathione + 0.042403 GTP + 41.257 proton + 0.081948 L-histidine + 0.0018061 Isoheptadecanoyllipoteichoic acid (n=24), linked, unsubstituted + 0.0018061 Isoheptadecanoyllipoteichoic acid (n=24), linked, N-acetyl-D-glucosamine + 0.0018061 Isoheptadecanoyllipoteichoic acid (n=24), linked, D-alanine substituted + 0.0018061 Isoheptadecanoyllipoteichoic acid (n=24), linked, glucose substituted + 0.27043 L-isoleucine + 0.0079397 potassium + 0.34746 L-leucine + 0.3237 L-lysine + 0.1135 L-methionine + 0.0079397 magnesium + 0.0079397 Mn2+ + 0.0079397 Menaquinone 8 + 0.0079397 Nicotinamide adenine dinucleotide + 0.0079397 Nicotinamide adenine dinucleotide phosphate + 0.0085871 phosphatidylethanolamine (dioctadecanoyl, n-C18:0) + 0.0085871 Phosphatidylethanolamine (14-methyl-hexadecanoyl, anteiso-C17) + 0.0085871 Phosphatidylethanolamine (15-methyl-hexadecanoyl, iso-C17) + 0.0085871 Phosphatidylglycerol (dioctadecanoyl, n-C18:0) + 0.0085871 Phosphatidylglycerol (14-methyl-hexadecanoyl, anteiso-C17) + 0.0085871 Phosphatidylglycerol (15-methyl-hexadecanoyl, iso-C17) + 0.17619 L-phenylalanine + 0.0079397 Protoheme + 0.16103 L-proline + Protein biosynthesis + 0.0079397 Putrescine + 0.0079397 Pyridoxal 5-phosphate + 0.0079397 Ubiquinone-8 + 0.0079397 Riboflavin + RNA transcription + 0.21675 L-serine + 0.0079397 Siroheme + 0.0079397 sulfate + 0.0079397 Spermidine + 0.0018061 Stearoyllipoteichoic acid (n=24), linked, unsubstituted + 0.0018061 Stearoyllipoteichoic acid (n=24), linked, N-acetyl-D-glucosamine + 0.0018061 Stearoyllipoteichoic acid (n=24), linked, D-alanine substituted + 0.0018061 Stearoyllipoteichoic acid (n=24), linked, glucose substituted + 0.0018061 minor teichoic acid (acetylgalactosamine glucose phosphate, n=30) + 0.0079397 5,6,7,8-Tetrahydrofolate + 0.0079397 Thiamine diphosphate + 0.18684 L-threonine + 0.054496 L-tryptophan + 0.11104 L-tyrosine + 0.0018061 Undecaprenyl diphosphate + 0.028225 UTP + 0.30772 L-valine + 0.0079397 Zinc → 0.0072242 Peptidoglycan polymer (n-1 subunits) + 41.257 ADP + 0.0079397 apoprotein + Produced biomass + 0.0079397 Cobinamide + 0.0079397 5,6-Dimethylbenzimidazole + 45.354 Water + 41.2491 hydrogenphosphate + 0.1849 Diphosphate in the cytosol. bio1, no gene assigned.
- proton + Nicotinamide adenine dinucleotide - reduced + Riboflavin → Nicotinamide adenine dinucleotide + Reduced riboflavin in the cytosol. flavin reductase (NAD) (EC 1.5.1.36, 1.5.1.41), encoded by SMU83_RS04795.
- Reduced ferredoxin + Nicotinamide adenine dinucleotide phosphate ⇌ Oxidized ferredoxin + proton + Nicotinamide adenine dinucleotide phosphate - reduced in the cytosol. ferredoxin oxidoreductase (EC 1.18.1.2), encoded by WP_002269310.1.
- proton + Menaquinone 8 + Nicotinamide adenine dinucleotide - reduced → Menaquinol 8 + Nicotinamide adenine dinucleotide in the cytosol. NADH dehydrogenase (menaquinone-8 & 0 protons) (EC 1.6.5.3), encoded by WP_011074505.1 or I6L88_RS06350 [WP_002262062.1].
- proton + Nicotinamide adenine dinucleotide - reduced + Ubiquinone-8 → Nicotinamide adenine dinucleotide + Ubiquinol-8 in the cytosol. NADH dehydrogenase (ubiquinone-8 ) (EC 1.6.5.3), encoded by I6L88_RS06350 [WP_002262062.1] or WP_011074505.1.
- 2-Demethylmenaquinone 8 + proton + Nicotinamide adenine dinucleotide - reduced → 2-Demethylmenaquinol 8 + Nicotinamide adenine dinucleotide in the cytosol. NADH dehydrogenase (demethylmenaquinone-8 & 0 protons) (EC 1.6.5.3), encoded by I6L88_RS06350 [WP_002262062.1] or WP_011074505.1.

Genes: SMU83_RS07230, SMU83_RS07225, SMU83_RS07245, I6L88_RS02085, SMU83_RS07240, SMU83_RS07235, SMU83_RS05070, SMU83_RS04000, SMU83_RS04005, SMU83_RS01480, SMU83_RS04795, WP_002269310.1, WP_011074505.1, I6L88_RS06350